Fatty acid ester pathway in Saccharomyces cerevisiae S288C
Subsystem of Model Exported from COBRA Toolbox (hongzhonglu/yeast_GEM_multi_omics_analysis), a genome-scale metabolic model of Saccharomyces cerevisiae S288C. It holds 25 reactions and 25 genes.

reaction | equation | compartment | EC | gene rule | PMID
alcohol acyltransferase (hexanoyl-CoA) | ethanol + hexanoyl-CoA <=> coenzyme A + ethyl hexanoate | cytoplasm | - | EHT1 [YBR177C] or EEB1 [YPL095C] | -
alcohol acyltransferase (octanoyl-CoA) | ethanol + octanoyl-CoA <=> coenzyme A + ethyl octanoate | cytoplasm | - | EHT1 [YBR177C] or EEB1 [YPL095C] | -
alcohol acyltransferase (butyryl-CoA) | ethanol + butanoyl-CoA <=> coenzyme A + ethyl butanoate | cytoplasm | - | EHT1 [YBR177C] or EEB1 [YPL095C] | -
alcohol acetyltransferase (hexanol) | acetyl-CoA + hexanol <=> coenzyme A + hexyl acetate | cytoplasm | - | ATF2 [YGR177C] or ATF1 [YOR377W] or EAT1 [YGR015C] | -
alcohol acyltransferase (decanoyl-CoA) | ethanol + decanoyl-CoA <=> coenzyme A + ethyl decanoate | cytoplasm | - | EHT1 [YBR177C] or EEB1 [YPL095C] | -
pyruvate decarboxylase (aldedyde-forming) | 2-oxobutanoate + H+ => carbon dioxide + propanal | cytoplasm | - | PDC6 [YGR087C] or PDC1 [YLR044C] or PDC5 [YLR134W] | -
aldehyde dehydrogenase (1-propanol, NAD) | H+ + NADH + propanal => NAD + propanol | cytoplasm | - | ADH5 [YBR145W] or SFA1 [YDL168W] or ADH1 [YOL086C] | -
alcohol acetyltransferase (propanol) | acetyl-CoA + propanol => coenzyme A + propyl acetate | cytoplasm | - | ATF2 [YGR177C] or ATF1 [YOR377W] or EAT1 [YGR015C] | -
aldehyde dehydrogenase (1-propanol, NADP) | H+ + NADPH + propanal => NADP(+) + propanol | cytoplasm | - | ADH7 [YCR105W] or YPR1 [YDR368W] or ADH6 [YMR318C] | -
aldehyde dehydrogenase | H2O + NAD + propanal <=> H+ + NADH + propionate | cytoplasm | - | ALD2 [YMR170C] or ALD3 [YMR169C] or ALD4 [YOR374W] | -
aldehyde dehydrogenase (1-propanol, NAD) | H+ + NADH + propanal => NAD + propanol | cytoplasm | - | ADH4 [YGL256W] or ADH3 [YMR083W] | -
2-oxo acid decarboxylase | 4-methylthio-2-oxobutanoate + H+ <=> carbon dioxide + methional | cytoplasm | - | ARO9 [YHR137W] | -
aldehyde dehydrogenase (methionol, NAD) | H+ + NADH + methional => NAD + methionol | cytoplasm | - | ADH5 [YBR145W] or SFA1 [YDL168W] or ADH1 [YOL086C] | -
alcohol acetyltransferase (methionol) | acetyl-CoA + methionol => coenzyme A + methionyl acetate | cytoplasm | - | ATF2 [YGR177C] or ATF1 [YOR377W] or EAT1 [YGR015C] | -
aldehyde dehydrogenase (methionol, NADP) | H+ + NADPH + methional => NADP(+) + methionol | cytoplasm | - | ADH7 [YCR105W] or YPR1 [YDR368W] or ADH6 [YMR318C] | -
aldehyde dehydrogenase (methionol, NAD) | H+ + NADH + methional => NAD + methionol | cytoplasm | - | ADH4 [YGL256W] or ADH3 [YMR083W] | -
pyruvate decarboxylase (hydroxy-phenyl) | 3-(4-hydroxyphenyl)pyruvate + H+ => carbon dioxide + (4-hydroxyphenyl)acetaldehyde | cytoplasm | - | PDC6 [YGR087C] or PDC1 [YLR044C] or PDC5 [YLR134W] | -
aldehyde dehydrogenase (tyrosol, NAD) | H+ + NADH + (4-hydroxyphenyl)acetaldehyde => NAD + tyrosol | cytoplasm | - | ADH5 [YBR145W] or SFA1 [YDL168W] or ADH1 [YOL086C] | -
alcohol acetyltransferase (tyrosol) | acetyl-CoA + tyrosol => coenzyme A + tyrosyl acetate | cytoplasm | - | ATF2 [YGR177C] or ATF1 [YOR377W] or EAT1 [YGR015C] | -
aldehyde dehydrogenase (tyrosol, NADP) | H+ + NADPH + (4-hydroxyphenyl)acetaldehyde => NADP(+) + tyrosol | cytoplasm | - | ADH7 [YCR105W] or YPR1 [YDR368W] or ADH6 [YMR318C] | -
aldehyde dehydrogenase (tyrosol, NAD) | H+ + NADH + (4-hydroxyphenyl)acetaldehyde => NAD + tyrosol | cytoplasm | - | ADH4 [YGL256W] or ADH3 [YMR083W] | -
short-chain-fatty-acid-CoA ligase (propionate) | ATP + coenzyme A + propionate <=> AMP + diphosphate + propionyl-CoA | cytoplasm | - | FAA1 [YOR317W] or FAA2 [YER015W] or FAA3 [YIL009W] or FAA4 [YMR246W] | -
alcohol acyltransferase (propionyl-CoA) | ethanol + propionyl-CoA <=> coenzyme A + ethyl propionate | cytoplasm | - | EHT1 [YBR177C] or EEB1 [YPL095C] | -
isobutyraldehyde dehydrogenase, c | H2O + isobutyraldehyde + NAD <=> 2 H+ + NADH + isobutyrate | cytoplasm | - | ALD4 [YOR374W] or ALD6 [YPL061W] | -
2-methylbutanal dehydrogenase, c | 2-methylbutanal + H2O + NAD <=> 2 H+ + NADH + 2-methylbutyrate | cytoplasm | - | ALD4 [YOR374W] or ALD6 [YPL061W] | -

Genes: EHT1, EEB1, ATF2, ATF1, EAT1, PDC6, PDC1, PDC5, ADH5, SFA1, ADH1, ADH4, ADH3, ADH7, YPR1, ADH6, ARO9, ALD2, ALD3, ALD4, FAA1, FAA2, FAA3, FAA4, ALD6